Cardiolipin Biosynthesis CL(16:1(9Z)/20:2(11Z,14Z)/20:3(11Z,14Z,17Z)/20:3(11Z,14Z,17Z)) (SMP0210700)

Organism: Homo sapiens
Category: Metabolite Pathway / Metabolic

Description
Cardiolipin (CL) is an important component of the inner mitochondrial membrane where it constitutes about 20% of the total lipid composition. It is essential for the optimal function of numerous enzymes that are involved in mitochondrial energy metabolism (Wikipedia). Cardiolipin biosynthesis occurs mainly in the mitochondria, but there also exists an alternative synthesis route for CDP-diacylglycerol that takes place in the endoplasmic reticulum. This second route may supplement this pathway. All membrane-localized enzymes are coloured dark green in the image. First, dihydroxyacetone phosphate (or glycerone phosphate) from glycolysis is used by the cytosolic enzyme glycerol-3-phosphate dehydrogenase [NAD(+)] to synthesize sn-glycerol 3-phosphate. Second, the mitochondrial outer membrane enzyme glycerol-3-phosphate acyltransferase esterifies an acyl-group to the sn-1 position of sn-glycerol 3-phosphate to form 1-acyl-sn-glycerol 3-phosphate (lysophosphatidic acid or LPA). Third, the enzyme 1-acyl-sn-glycerol-3-phosphate acyltransferase converts LPA into phosphatidic acid (PA or 1,2-diacyl-sn-glycerol 3-phosphate) by esterifying an acyl-group to the sn-2 position of the glycerol backbone. PA is then transferred to the inner mitochondrial membrane to continue cardiolipin synthesis. Fourth, magnesium-dependent phosphatidate cytidylyltransferase catalyzes the conversion of PA into CDP-diacylglycerol. Fifth, CDP-diacylglycerol--glycerol-3-phosphate 3-phosphatidyltransferase synthesizes phosphatidylglycerophosphate (PGP). Sixth, phosphatidylglycerophosphatase and protein-tyrosine phosphatase dephosphorylates PGP to form phosphatidylglycerol (PG). Last, cardiolipin synthase catalyzes the synthesis of cardiolipin by transferring a phosphatidyl group from a second CDP-diacylglycerol to PG. It requires a divalent metal cation cofactor.

Proteins
Glycerol-3-phosphate dehydrogenase [NAD(+)], cytoplasmic (GPD1, P21695); 1-Acyl-sn-glycerol-3-phosphate acyltransferase epsilon (AGPAT5, Q9NUQ2); Phosphatidate cytidylyltransferase 2 (CDS2, O95674); CDP-diacylglycerol--glycerol-3-phosphate 3-phosphatidyltransferase, mitochondrial (PGS1, Q32NB8); Phosphatidylglycerophosphatase and protein-tyrosine phosphatase 1 (PTPMT1, Q8WUK0); Cardiolipin synthase (CRLS1, Q9UJA2); Glycerol-3-phosphate acyltransferase

Genes in the diagram
GPAM

Metabolites
Coenzyme A; Cytidine monophosphate; Cytidine triphosphate; Dihydroxyacetone phosphate; Eicosadienoyl-CoA; Glycerol 3-phosphate; Hydrogen Ion; LysoPA(16:1(9Z)/0:0); NAD; NADH; PA(16:1(9Z)/20:2(11Z,14Z)); PG(16:0/16:0); Phosphate; Pyrophosphate; Water

Reactions among these elements
1. Dihydroxyacetone phosphate + NADH => Glycerol 3-phosphate + NAD; catalysed by Glycerol-3-phosphate dehydrogenase [NAD(+)], cytoplasmic (GPD1)
2. LysoPA(16:1(9Z)/0:0) + Eicosadienoyl-CoA => Coenzyme A + PA(16:1(9Z)/20:2(11Z,14Z)); catalysed by 1-Acyl-sn-glycerol-3-phosphate acyltransferase epsilon

References
PMID 16678169, PMID 21173190, PMID 22409430, PMID 18238778, PMID 16460752, PMID 24549054, PMID 7772607, PMID 14702039, PMID 17974005